ecHuman-integrated (HanhanXioyoge/ECOMAP): Transport (part 34 of 39)
Organism: Homo sapiens
8982 reactions and 651 genes.
The model file names no subsystems; reactions are grouped by the subsystem or pathway that their identifiers have in BiGG, VMH, KEGG or MetaCyc, so a group may be only a fragment of its pathway.

7908. Transport of GlnTyrLeu, Extracellular
   H+ [extracellular] + Glutaminyl-Tyrosyl-Leucine [extracellular] → H+ [cytosol] + Glutaminyl-Tyrosyl-Leucine [cytosol]
   Genes: SLC15A1

7909. Transport of GlnTyrLeu, Extracellular (reversible)
   H+ [cytosol] + Glutaminyl-Tyrosyl-Leucine [cytosol] → H+ [extracellular] + Glutaminyl-Tyrosyl-Leucine [extracellular]
   Genes: SLC15A1

7910. Transport of GlnTyrLeu, Extracellular
   H+ [extracellular] + Glutaminyl-Tyrosyl-Leucine [extracellular] → H+ [cytosol] + Glutaminyl-Tyrosyl-Leucine [cytosol]
   Genes: SLC15A2

7911. Transport of GlnTyrLeu, Extracellular (reversible)
   H+ [cytosol] + Glutaminyl-Tyrosyl-Leucine [cytosol] → H+ [extracellular] + Glutaminyl-Tyrosyl-Leucine [extracellular]
   Genes: SLC15A2

7912. Transport of GluArgLeu, Extracellular
   H+ [extracellular] + Glutaminyl-Arginyl-Leucine [extracellular] → H+ [cytosol] + Glutaminyl-Arginyl-Leucine [cytosol]
   Genes: SLC15A1

7913. Transport of GluArgLeu, Extracellular (reversible)
   H+ [cytosol] + Glutaminyl-Arginyl-Leucine [cytosol] → H+ [extracellular] + Glutaminyl-Arginyl-Leucine [extracellular]
   Genes: SLC15A1

7914. Transport of GluArgLeu, Extracellular
   H+ [extracellular] + Glutaminyl-Arginyl-Leucine [extracellular] → H+ [cytosol] + Glutaminyl-Arginyl-Leucine [cytosol]
   Genes: SLC15A2

7915. Transport of GluArgLeu, Extracellular (reversible)
   H+ [cytosol] + Glutaminyl-Arginyl-Leucine [cytosol] → H+ [extracellular] + Glutaminyl-Arginyl-Leucine [extracellular]
   Genes: SLC15A2

7916. Transport of GluAsnLeu, Extracellular
   H+ [extracellular] + Glutaminyl-Asparaginyl-Leucine [extracellular] → H+ [cytosol] + Glutaminyl-Asparaginyl-Leucine [cytosol]
   Genes: SLC15A1

7917. Transport of GluAsnLeu, Extracellular (reversible)
   H+ [cytosol] + Glutaminyl-Asparaginyl-Leucine [cytosol] → H+ [extracellular] + Glutaminyl-Asparaginyl-Leucine [extracellular]
   Genes: SLC15A1

7918. Transport of GluAsnLeu, Extracellular
   H+ [extracellular] + Glutaminyl-Asparaginyl-Leucine [extracellular] → H+ [cytosol] + Glutaminyl-Asparaginyl-Leucine [cytosol]
   Genes: SLC15A2

7919. Transport of GluAsnLeu, Extracellular (reversible)
   H+ [cytosol] + Glutaminyl-Asparaginyl-Leucine [cytosol] → H+ [extracellular] + Glutaminyl-Asparaginyl-Leucine [extracellular]
   Genes: SLC15A2

7920. Transport of GluGlu, Extracellular
   H+ [extracellular] + Glutamyl-Glutamate [extracellular] → H+ [cytosol] + Glutamyl-Glutamate [cytosol]
   Genes: SLC15A1

7921. Transport of GluGlu, Extracellular (reversible)
   H+ [cytosol] + Glutamyl-Glutamate [cytosol] → H+ [extracellular] + Glutamyl-Glutamate [extracellular]
   Genes: SLC15A1

7922. Transport of GluGlu, Extracellular
   H+ [extracellular] + Glutamyl-Glutamate [extracellular] → H+ [cytosol] + Glutamyl-Glutamate [cytosol]
   Genes: SLC15A2

7923. Transport of GluGlu, Extracellular (reversible)
   H+ [cytosol] + Glutamyl-Glutamate [cytosol] → H+ [extracellular] + Glutamyl-Glutamate [extracellular]
   Genes: SLC15A2

7924. Transport of GluIleLys, Extracellular
   H+ [extracellular] + Glutamyl-Isoleucyl-Lysine [extracellular] → H+ [cytosol] + Glutamyl-Isoleucyl-Lysine [cytosol]
   Genes: SLC15A1

7925. Transport of GluIleLys, Extracellular (reversible)
   H+ [cytosol] + Glutamyl-Isoleucyl-Lysine [cytosol] → H+ [extracellular] + Glutamyl-Isoleucyl-Lysine [extracellular]
   Genes: SLC15A1

7926. Transport of GluIleLys, Extracellular
   H+ [extracellular] + Glutamyl-Isoleucyl-Lysine [extracellular] → H+ [cytosol] + Glutamyl-Isoleucyl-Lysine [cytosol]
   Genes: SLC15A2

7927. Transport of GluIleLys, Extracellular (reversible)
   H+ [cytosol] + Glutamyl-Isoleucyl-Lysine [cytosol] → H+ [extracellular] + Glutamyl-Isoleucyl-Lysine [extracellular]
   Genes: SLC15A2

7928. Transport of GluLeu, Extracellular
   H+ [extracellular] + Glutamyl-Leucine [extracellular] → H+ [cytosol] + Glutamyl-Leucine [cytosol]
   Genes: SLC15A1

7929. Transport of GluLeu, Extracellular (reversible)
   H+ [cytosol] + Glutamyl-Leucine [cytosol] → H+ [extracellular] + Glutamyl-Leucine [extracellular]
   Genes: SLC15A1

7930. Transport of GluLeu, Extracellular
   H+ [extracellular] + Glutamyl-Leucine [extracellular] → H+ [cytosol] + Glutamyl-Leucine [cytosol]
   Genes: SLC15A2

7931. Transport of GluLeu, Extracellular (reversible)
   H+ [cytosol] + Glutamyl-Leucine [cytosol] → H+ [extracellular] + Glutamyl-Leucine [extracellular]
   Genes: SLC15A2

7932. Transport of GluMet, Extracellular
   H+ [extracellular] + Glutamyl-Methionine [extracellular] → H+ [cytosol] + Glutamyl-Methionine [cytosol]
   Genes: SLC15A1

7933. Transport of GluMet, Extracellular (reversible)
   H+ [cytosol] + Glutamyl-Methionine [cytosol] → H+ [extracellular] + Glutamyl-Methionine [extracellular]
   Genes: SLC15A1

7934. Transport of GluMet, Extracellular
   H+ [extracellular] + Glutamyl-Methionine [extracellular] → H+ [cytosol] + Glutamyl-Methionine [cytosol]
   Genes: SLC15A2

7935. Transport of GluMet, Extracellular (reversible)
   H+ [cytosol] + Glutamyl-Methionine [cytosol] → H+ [extracellular] + Glutamyl-Methionine [extracellular]
   Genes: SLC15A2

7936. Transport of GluMetHis, Extracellular
   H+ [extracellular] + Glutamyl-Methioninyl-Histidine [extracellular] → H+ [cytosol] + Glutamyl-Methioninyl-Histidine [cytosol]
   Genes: SLC15A1

7937. Transport of GluMetHis, Extracellular (reversible)
   H+ [cytosol] + Glutamyl-Methioninyl-Histidine [cytosol] → H+ [extracellular] + Glutamyl-Methioninyl-Histidine [extracellular]
   Genes: SLC15A1

7938. Transport of GluMetHis, Extracellular
   H+ [extracellular] + Glutamyl-Methioninyl-Histidine [extracellular] → H+ [cytosol] + Glutamyl-Methioninyl-Histidine [cytosol]
   Genes: SLC15A2

7939. Transport of GluMetHis, Extracellular (reversible)
   H+ [cytosol] + Glutamyl-Methioninyl-Histidine [cytosol] → H+ [extracellular] + Glutamyl-Methioninyl-Histidine [extracellular]
   Genes: SLC15A2

7940. Transport of GluThr, Extracellular
   H+ [extracellular] + Glutamyl-Threonine [extracellular] → H+ [cytosol] + Glutamyl-Threonine [cytosol]
   Genes: SLC15A1

7941. Transport of GluThr, Extracellular (reversible)
   H+ [cytosol] + Glutamyl-Threonine [cytosol] → H+ [extracellular] + Glutamyl-Threonine [extracellular]
   Genes: SLC15A1

7942. Transport of GluThr, Extracellular
   H+ [extracellular] + Glutamyl-Threonine [extracellular] → H+ [cytosol] + Glutamyl-Threonine [cytosol]
   Genes: SLC15A2

7943. Transport of GluThr, Extracellular (reversible)
   H+ [cytosol] + Glutamyl-Threonine [cytosol] → H+ [extracellular] + Glutamyl-Threonine [extracellular]
   Genes: SLC15A2

7944. Transport of GluThrLys, Extracellular
   H+ [extracellular] + Glutamyl-Threonyl-Lysine [extracellular] → H+ [cytosol] + Glutamyl-Threonyl-Lysine [cytosol]
   Genes: SLC15A1

7945. Transport of GluThrLys, Extracellular (reversible)
   H+ [cytosol] + Glutamyl-Threonyl-Lysine [cytosol] → H+ [extracellular] + Glutamyl-Threonyl-Lysine [extracellular]
   Genes: SLC15A1

7946. Transport of GluThrLys, Extracellular
   H+ [extracellular] + Glutamyl-Threonyl-Lysine [extracellular] → H+ [cytosol] + Glutamyl-Threonyl-Lysine [cytosol]
   Genes: SLC15A2

7947. Transport of GluThrLys, Extracellular (reversible)
   H+ [cytosol] + Glutamyl-Threonyl-Lysine [cytosol] → H+ [extracellular] + Glutamyl-Threonyl-Lysine [extracellular]
   Genes: SLC15A2

7948. Transport of GluTrpAla, Extracellular
   H+ [extracellular] + Glutamyl-Tryptophanyl-Alanine [extracellular] → H+ [cytosol] + Glutamyl-Tryptophanyl-Alanine [cytosol]
   Genes: SLC15A1

7949. Transport of GluTrpAla, Extracellular (reversible)
   H+ [cytosol] + Glutamyl-Tryptophanyl-Alanine [cytosol] → H+ [extracellular] + Glutamyl-Tryptophanyl-Alanine [extracellular]
   Genes: SLC15A1

7950. Transport of GluTrpAla, Extracellular
   H+ [extracellular] + Glutamyl-Tryptophanyl-Alanine [extracellular] → H+ [cytosol] + Glutamyl-Tryptophanyl-Alanine [cytosol]
   Genes: SLC15A2

7951. Transport of GluTrpAla, Extracellular (reversible)
   H+ [cytosol] + Glutamyl-Tryptophanyl-Alanine [cytosol] → H+ [extracellular] + Glutamyl-Tryptophanyl-Alanine [extracellular]
   Genes: SLC15A2

7952. Transport of GlyHisAsn, Extracellular
   H+ [extracellular] + Glycyl-Histidyl-Asparagine [extracellular] → H+ [cytosol] + Glycyl-Histidyl-Asparagine [cytosol]
   Genes: SLC15A1

7953. Transport of GlyHisAsn, Extracellular (reversible)
   H+ [cytosol] + Glycyl-Histidyl-Asparagine [cytosol] → H+ [extracellular] + Glycyl-Histidyl-Asparagine [extracellular]
   Genes: SLC15A1

7954. Transport of GlyHisAsn, Extracellular
   H+ [extracellular] + Glycyl-Histidyl-Asparagine [extracellular] → H+ [cytosol] + Glycyl-Histidyl-Asparagine [cytosol]
   Genes: SLC15A2

7955. Transport of GlyHisAsn, Extracellular (reversible)
   H+ [cytosol] + Glycyl-Histidyl-Asparagine [cytosol] → H+ [extracellular] + Glycyl-Histidyl-Asparagine [extracellular]
   Genes: SLC15A2

7956. Transport of GlyHisLys, Extracellular
   H+ [extracellular] + Glycyl-Histidyl-Lysine [extracellular] → H+ [cytosol] + Glycyl-Histidyl-Lysine [cytosol]
   Genes: SLC15A1

7957. Transport of GlyHisLys, Extracellular (reversible)
   H+ [cytosol] + Glycyl-Histidyl-Lysine [cytosol] → H+ [extracellular] + Glycyl-Histidyl-Lysine [extracellular]
   Genes: SLC15A1

7958. Transport of GlyHisLys, Extracellular
   H+ [extracellular] + Glycyl-Histidyl-Lysine [extracellular] → H+ [cytosol] + Glycyl-Histidyl-Lysine [cytosol]
   Genes: SLC15A2

7959. Transport of GlyHisLys, Extracellular (reversible)
   H+ [cytosol] + Glycyl-Histidyl-Lysine [cytosol] → H+ [extracellular] + Glycyl-Histidyl-Lysine [extracellular]
   Genes: SLC15A2

7960. Transport of GlyLysCys, Extracellular
   H+ [extracellular] + Glycyl-Lysyl-Cysteine [extracellular] → H+ [cytosol] + Glycyl-Lysyl-Cysteine [cytosol]
   Genes: SLC15A1

7961. Transport of GlyLysCys, Extracellular (reversible)
   H+ [cytosol] + Glycyl-Lysyl-Cysteine [cytosol] → H+ [extracellular] + Glycyl-Lysyl-Cysteine [extracellular]
   Genes: SLC15A1

7962. Transport of GlyLysCys, Extracellular
   H+ [extracellular] + Glycyl-Lysyl-Cysteine [extracellular] → H+ [cytosol] + Glycyl-Lysyl-Cysteine [cytosol]
   Genes: SLC15A2

7963. Transport of GlyLysCys, Extracellular (reversible)
   H+ [cytosol] + Glycyl-Lysyl-Cysteine [cytosol] → H+ [extracellular] + Glycyl-Lysyl-Cysteine [extracellular]
   Genes: SLC15A2

7964. Transport of GlyLysPhe, Extracellular
   H+ [extracellular] + Glycyl-Lysyl-Phenylalanine [extracellular] → H+ [cytosol] + Glycyl-Lysyl-Phenylalanine [cytosol]
   Genes: SLC15A1

7965. Transport of GlyLysPhe, Extracellular (reversible)
   H+ [cytosol] + Glycyl-Lysyl-Phenylalanine [cytosol] → H+ [extracellular] + Glycyl-Lysyl-Phenylalanine [extracellular]
   Genes: SLC15A1

7966. Transport of GlyLysPhe, Extracellular
   H+ [extracellular] + Glycyl-Lysyl-Phenylalanine [extracellular] → H+ [cytosol] + Glycyl-Lysyl-Phenylalanine [cytosol]
   Genes: SLC15A2

7967. Transport of GlyLysPhe, Extracellular (reversible)
   H+ [cytosol] + Glycyl-Lysyl-Phenylalanine [cytosol] → H+ [extracellular] + Glycyl-Lysyl-Phenylalanine [extracellular]
   Genes: SLC15A2

7968. Transport of GlyTyrLys, Extracellular
   H+ [extracellular] + Glycyl-Tyrosyl-Lysine [extracellular] → H+ [cytosol] + Glycyl-Tyrosyl-Lysine [cytosol]
   Genes: SLC15A1

7969. Transport of GlyTyrLys, Extracellular (reversible)
   H+ [cytosol] + Glycyl-Tyrosyl-Lysine [cytosol] → H+ [extracellular] + Glycyl-Tyrosyl-Lysine [extracellular]
   Genes: SLC15A1

7970. Transport of GlyTyrLys, Extracellular
   H+ [extracellular] + Glycyl-Tyrosyl-Lysine [extracellular] → H+ [cytosol] + Glycyl-Tyrosyl-Lysine [cytosol]
   Genes: SLC15A2

7971. Transport of GlyTyrLys, Extracellular (reversible)
   H+ [cytosol] + Glycyl-Tyrosyl-Lysine [cytosol] → H+ [extracellular] + Glycyl-Tyrosyl-Lysine [extracellular]
   Genes: SLC15A2

7972. Transport of GlyValHis, Extracellular
   H+ [extracellular] + Glycyl-Valyl-Histidine [extracellular] → H+ [cytosol] + Glycyl-Valyl-Histidine [cytosol]
   Genes: SLC15A1

7973. Transport of GlyValHis, Extracellular (reversible)
   H+ [cytosol] + Glycyl-Valyl-Histidine [cytosol] → H+ [extracellular] + Glycyl-Valyl-Histidine [extracellular]
   Genes: SLC15A1

7974. Transport of GlyValHis, Extracellular
   H+ [extracellular] + Glycyl-Valyl-Histidine [extracellular] → H+ [cytosol] + Glycyl-Valyl-Histidine [cytosol]
   Genes: SLC15A2

7975. Transport of GlyValHis, Extracellular (reversible)
   H+ [cytosol] + Glycyl-Valyl-Histidine [cytosol] → H+ [extracellular] + Glycyl-Valyl-Histidine [extracellular]
   Genes: SLC15A2

7976. Transport of HisArgCys, Extracellular
   H+ [extracellular] + Histidyl-Arginyl-Cysteine [extracellular] → H+ [cytosol] + Histidyl-Arginyl-Cysteine [cytosol]
   Genes: SLC15A1

7977. Transport of HisArgCys, Extracellular (reversible)
   H+ [cytosol] + Histidyl-Arginyl-Cysteine [cytosol] → H+ [extracellular] + Histidyl-Arginyl-Cysteine [extracellular]
   Genes: SLC15A1

7978. Transport of HisArgCys, Extracellular
   H+ [extracellular] + Histidyl-Arginyl-Cysteine [extracellular] → H+ [cytosol] + Histidyl-Arginyl-Cysteine [cytosol]
   Genes: SLC15A2

7979. Transport of HisArgCys, Extracellular (reversible)
   H+ [cytosol] + Histidyl-Arginyl-Cysteine [cytosol] → H+ [extracellular] + Histidyl-Arginyl-Cysteine [extracellular]
   Genes: SLC15A2

7980. Transport of HisArgSer, Extracellular
   H+ [extracellular] + Histidyl-Arginyl-Serine [extracellular] → H+ [cytosol] + Histidyl-Arginyl-Serine [cytosol]
   Genes: SLC15A1

7981. Transport of HisArgSer, Extracellular (reversible)
   H+ [cytosol] + Histidyl-Arginyl-Serine [cytosol] → H+ [extracellular] + Histidyl-Arginyl-Serine [extracellular]
   Genes: SLC15A1

7982. Transport of HisArgSer, Extracellular
   H+ [extracellular] + Histidyl-Arginyl-Serine [extracellular] → H+ [cytosol] + Histidyl-Arginyl-Serine [cytosol]
   Genes: SLC15A2

7983. Transport of HisArgSer, Extracellular (reversible)
   H+ [cytosol] + Histidyl-Arginyl-Serine [cytosol] → H+ [extracellular] + Histidyl-Arginyl-Serine [extracellular]
   Genes: SLC15A2

7984. Transport of HisAsp, Extracellular
   H+ [extracellular] + Histidyl-Aspartate [extracellular] → H+ [cytosol] + Histidyl-Aspartate [cytosol]
   Genes: SLC15A1

7985. Transport of HisAsp, Extracellular (reversible)
   H+ [cytosol] + Histidyl-Aspartate [cytosol] → H+ [extracellular] + Histidyl-Aspartate [extracellular]
   Genes: SLC15A1

7986. Transport of HisAsp, Extracellular
   H+ [extracellular] + Histidyl-Aspartate [extracellular] → H+ [cytosol] + Histidyl-Aspartate [cytosol]
   Genes: SLC15A2

7987. Transport of HisAsp, Extracellular (reversible)
   H+ [cytosol] + Histidyl-Aspartate [cytosol] → H+ [extracellular] + Histidyl-Aspartate [extracellular]
   Genes: SLC15A2

7988. Transport of HisCysCys, Extracellular
   H+ [extracellular] + Histidyl-Cystyl-Cysteine [extracellular] → H+ [cytosol] + Histidyl-Cystyl-Cysteine [cytosol]
   Genes: SLC15A1

7989. Transport of HisCysCys, Extracellular (reversible)
   H+ [cytosol] + Histidyl-Cystyl-Cysteine [cytosol] → H+ [extracellular] + Histidyl-Cystyl-Cysteine [extracellular]
   Genes: SLC15A1

7990. Transport of HisCysCys, Extracellular
   H+ [extracellular] + Histidyl-Cystyl-Cysteine [extracellular] → H+ [cytosol] + Histidyl-Cystyl-Cysteine [cytosol]
   Genes: SLC15A2

7991. Transport of HisCysCys, Extracellular (reversible)
   H+ [cytosol] + Histidyl-Cystyl-Cysteine [cytosol] → H+ [extracellular] + Histidyl-Cystyl-Cysteine [extracellular]
   Genes: SLC15A2

7992. Transport of HisGlnAla, Extracellular
   H+ [extracellular] + Histidyl-Glutaminyl-Alanine [extracellular] → H+ [cytosol] + Histidyl-Glutaminyl-Alanine [cytosol]
   Genes: SLC15A1

7993. Transport of HisGlnAla, Extracellular (reversible)
   H+ [cytosol] + Histidyl-Glutaminyl-Alanine [cytosol] → H+ [extracellular] + Histidyl-Glutaminyl-Alanine [extracellular]
   Genes: SLC15A1

7994. Transport of HisGlnAla, Extracellular
   H+ [extracellular] + Histidyl-Glutaminyl-Alanine [extracellular] → H+ [cytosol] + Histidyl-Glutaminyl-Alanine [cytosol]
   Genes: SLC15A2

7995. Transport of HisGlnAla, Extracellular (reversible)
   H+ [cytosol] + Histidyl-Glutaminyl-Alanine [cytosol] → H+ [extracellular] + Histidyl-Glutaminyl-Alanine [extracellular]
   Genes: SLC15A2

7996. Transport of HisGlu, Extracellular
   H+ [extracellular] + Histidyl-Glutamate [extracellular] → H+ [cytosol] + Histidyl-Glutamate [cytosol]
   Genes: SLC15A1

7997. Transport of HisGlu, Extracellular (reversible)
   H+ [cytosol] + Histidyl-Glutamate [cytosol] → H+ [extracellular] + Histidyl-Glutamate [extracellular]
   Genes: SLC15A1

7998. Transport of HisGlu, Extracellular
   H+ [extracellular] + Histidyl-Glutamate [extracellular] → H+ [cytosol] + Histidyl-Glutamate [cytosol]
   Genes: SLC15A2

7999. Transport of HisGlu, Extracellular (reversible)
   H+ [cytosol] + Histidyl-Glutamate [cytosol] → H+ [extracellular] + Histidyl-Glutamate [extracellular]
   Genes: SLC15A2

8000. Transport of HisGluGln, Extracellular
   H+ [extracellular] + Histidyl-Glutamyl-Glutamine [extracellular] → H+ [cytosol] + Histidyl-Glutamyl-Glutamine [cytosol]
   Genes: SLC15A1

8001. Transport of HisGluGln, Extracellular (reversible)
   H+ [cytosol] + Histidyl-Glutamyl-Glutamine [cytosol] → H+ [extracellular] + Histidyl-Glutamyl-Glutamine [extracellular]
   Genes: SLC15A1

8002. Transport of HisGluGln, Extracellular
   H+ [extracellular] + Histidyl-Glutamyl-Glutamine [extracellular] → H+ [cytosol] + Histidyl-Glutamyl-Glutamine [cytosol]
   Genes: SLC15A2

8003. Transport of HisGluGln, Extracellular (reversible)
   H+ [cytosol] + Histidyl-Glutamyl-Glutamine [cytosol] → H+ [extracellular] + Histidyl-Glutamyl-Glutamine [extracellular]
   Genes: SLC15A2

8004. Transport of HisGlyLys, Extracellular
   H+ [extracellular] + Histidyl-Lysyl-Lysine [extracellular] → H+ [cytosol] + Histidyl-Lysyl-Lysine [cytosol]
   Genes: SLC15A1

8005. Transport of HisGlyLys, Extracellular (reversible)
   H+ [cytosol] + Histidyl-Lysyl-Lysine [cytosol] → H+ [extracellular] + Histidyl-Lysyl-Lysine [extracellular]
   Genes: SLC15A1

8006. Transport of HisGlyLys, Extracellular
   H+ [extracellular] + Histidyl-Lysyl-Lysine [extracellular] → H+ [cytosol] + Histidyl-Lysyl-Lysine [cytosol]
   Genes: SLC15A2

8007. Transport of HisGlyLys, Extracellular (reversible)
   H+ [cytosol] + Histidyl-Lysyl-Lysine [cytosol] → H+ [extracellular] + Histidyl-Lysyl-Lysine [extracellular]
   Genes: SLC15A2

8008. Transport of HisHisLys, Extracellular
   H+ [extracellular] + Histidyl-Histidyl-Lysine [extracellular] → H+ [cytosol] + Histidyl-Histidyl-Lysine [cytosol]
   Genes: SLC15A1

8009. Transport of HisHisLys, Extracellular (reversible)
   H+ [cytosol] + Histidyl-Histidyl-Lysine [cytosol] → H+ [extracellular] + Histidyl-Histidyl-Lysine [extracellular]
   Genes: SLC15A1

8010. Transport of HisHisLys, Extracellular
   H+ [extracellular] + Histidyl-Histidyl-Lysine [extracellular] → H+ [cytosol] + Histidyl-Histidyl-Lysine [cytosol]
   Genes: SLC15A2

8011. Transport of HisHisLys, Extracellular (reversible)
   H+ [cytosol] + Histidyl-Histidyl-Lysine [cytosol] → H+ [extracellular] + Histidyl-Histidyl-Lysine [extracellular]
   Genes: SLC15A2

8012. Transport of HisLysAla, Extracellular
   H+ [extracellular] + Histidyl-Lysyl-Alanine [extracellular] → H+ [cytosol] + Histidyl-Lysyl-Alanine [cytosol]
   Genes: SLC15A1

8013. Transport of HisLysAla, Extracellular (reversible)
   H+ [cytosol] + Histidyl-Lysyl-Alanine [cytosol] → H+ [extracellular] + Histidyl-Lysyl-Alanine [extracellular]
   Genes: SLC15A1

8014. Transport of HisLysAla, Extracellular
   H+ [extracellular] + Histidyl-Lysyl-Alanine [extracellular] → H+ [cytosol] + Histidyl-Lysyl-Alanine [cytosol]
   Genes: SLC15A2

8015. Transport of HisLysAla, Extracellular (reversible)
   H+ [cytosol] + Histidyl-Lysyl-Alanine [cytosol] → H+ [extracellular] + Histidyl-Lysyl-Alanine [extracellular]
   Genes: SLC15A2

8016. Transport of HisLysGlu, Extracellular
   H+ [extracellular] + Histidyl-Lysyl-Glutamate [extracellular] → H+ [cytosol] + Histidyl-Lysyl-Glutamate [cytosol]
   Genes: SLC15A1

8017. Transport of HisLysGlu, Extracellular (reversible)
   H+ [cytosol] + Histidyl-Lysyl-Glutamate [cytosol] → H+ [extracellular] + Histidyl-Lysyl-Glutamate [extracellular]
   Genes: SLC15A1

8018. Transport of HisLysGlu, Extracellular
   H+ [extracellular] + Histidyl-Lysyl-Glutamate [extracellular] → H+ [cytosol] + Histidyl-Lysyl-Glutamate [cytosol]
   Genes: SLC15A2

8019. Transport of HisLysGlu, Extracellular (reversible)
   H+ [cytosol] + Histidyl-Lysyl-Glutamate [cytosol] → H+ [extracellular] + Histidyl-Lysyl-Glutamate [extracellular]
   Genes: SLC15A2

8020. Transport of HisLysIle, Extracellular
   H+ [extracellular] + Histidyl-Lysyl-Isoleucine [extracellular] → H+ [cytosol] + Histidyl-Lysyl-Isoleucine [cytosol]
   Genes: SLC15A1

8021. Transport of HisLysIle, Extracellular (reversible)
   H+ [cytosol] + Histidyl-Lysyl-Isoleucine [cytosol] → H+ [extracellular] + Histidyl-Lysyl-Isoleucine [extracellular]
   Genes: SLC15A1

8022. Transport of HisLysIle, Extracellular
   H+ [extracellular] + Histidyl-Lysyl-Isoleucine [extracellular] → H+ [cytosol] + Histidyl-Lysyl-Isoleucine [cytosol]
   Genes: SLC15A2

8023. Transport of HisLysIle, Extracellular (reversible)
   H+ [cytosol] + Histidyl-Lysyl-Isoleucine [cytosol] → H+ [extracellular] + Histidyl-Lysyl-Isoleucine [extracellular]
   Genes: SLC15A2

8024. Transport of HisLysThr, Extracellular
   H+ [extracellular] + Histidyl-Lysyl-Threonine [extracellular] → H+ [cytosol] + Histidyl-Lysyl-Threonine [cytosol]
   Genes: SLC15A1

8025. Transport of HisLysThr, Extracellular (reversible)
   H+ [cytosol] + Histidyl-Lysyl-Threonine [cytosol] → H+ [extracellular] + Histidyl-Lysyl-Threonine [extracellular]
   Genes: SLC15A1

8026. Transport of HisLysThr, Extracellular
   H+ [extracellular] + Histidyl-Lysyl-Threonine [extracellular] → H+ [cytosol] + Histidyl-Lysyl-Threonine [cytosol]
   Genes: SLC15A2

8027. Transport of HisLysThr, Extracellular (reversible)
   H+ [cytosol] + Histidyl-Lysyl-Threonine [cytosol] → H+ [extracellular] + Histidyl-Lysyl-Threonine [extracellular]
   Genes: SLC15A2

8028. Transport of HisLysVal, Extracellular
   H+ [extracellular] + Histidyl-Lysyl-Valine [extracellular] → H+ [cytosol] + Histidyl-Lysyl-Valine [cytosol]
   Genes: SLC15A1

8029. Transport of HisLysVal, Extracellular (reversible)
   H+ [cytosol] + Histidyl-Lysyl-Valine [cytosol] → H+ [extracellular] + Histidyl-Lysyl-Valine [extracellular]
   Genes: SLC15A1

8030. Transport of HisLysVal, Extracellular
   H+ [extracellular] + Histidyl-Lysyl-Valine [extracellular] → H+ [cytosol] + Histidyl-Lysyl-Valine [cytosol]
   Genes: SLC15A2

8031. Transport of HisLysVal, Extracellular (reversible)
   H+ [cytosol] + Histidyl-Lysyl-Valine [cytosol] → H+ [extracellular] + Histidyl-Lysyl-Valine [extracellular]
   Genes: SLC15A2

8032. Transport of HisMet, Extracellular
   H+ [extracellular] + Histidyl-Methionine [extracellular] → H+ [cytosol] + Histidyl-Methionine [cytosol]
   Genes: SLC15A1

8033. Transport of HisMet, Extracellular (reversible)
   H+ [cytosol] + Histidyl-Methionine [cytosol] → H+ [extracellular] + Histidyl-Methionine [extracellular]
   Genes: SLC15A1

8034. Transport of HisMet, Extracellular
   H+ [extracellular] + Histidyl-Methionine [extracellular] → H+ [cytosol] + Histidyl-Methionine [cytosol]
   Genes: SLC15A2

8035. Transport of HisMet, Extracellular (reversible)
   H+ [cytosol] + Histidyl-Methionine [cytosol] → H+ [extracellular] + Histidyl-Methionine [extracellular]
   Genes: SLC15A2

8036. Transport of HisMetGln, Extracellular
   H+ [extracellular] + Histidyl-Methionyl-Glutamine [extracellular] → H+ [cytosol] + Histidyl-Methionyl-Glutamine [cytosol]
   Genes: SLC15A1

8037. Transport of HisMetGln, Extracellular (reversible)
   H+ [cytosol] + Histidyl-Methionyl-Glutamine [cytosol] → H+ [extracellular] + Histidyl-Methionyl-Glutamine [extracellular]
   Genes: SLC15A1

8038. Transport of HisMetGln, Extracellular
   H+ [extracellular] + Histidyl-Methionyl-Glutamine [extracellular] → H+ [cytosol] + Histidyl-Methionyl-Glutamine [cytosol]
   Genes: SLC15A2

8039. Transport of HisMetGln, Extracellular (reversible)
   H+ [cytosol] + Histidyl-Methionyl-Glutamine [cytosol] → H+ [extracellular] + Histidyl-Methionyl-Glutamine [extracellular]
   Genes: SLC15A2

8040. Transport of HisPheArg, Extracellular
   H+ [extracellular] + Histidyl-Phenylalanyl-Arginine [extracellular] → H+ [cytosol] + Histidyl-Phenylalanyl-Arginine [cytosol]
   Genes: SLC15A1

8041. Transport of HisPheArg, Extracellular (reversible)
   H+ [cytosol] + Histidyl-Phenylalanyl-Arginine [cytosol] → H+ [extracellular] + Histidyl-Phenylalanyl-Arginine [extracellular]
   Genes: SLC15A1

8042. Transport of HisPheArg, Extracellular
   H+ [extracellular] + Histidyl-Phenylalanyl-Arginine [extracellular] → H+ [cytosol] + Histidyl-Phenylalanyl-Arginine [cytosol]
   Genes: SLC15A2

8043. Transport of HisPheArg, Extracellular (reversible)
   H+ [cytosol] + Histidyl-Phenylalanyl-Arginine [cytosol] → H+ [extracellular] + Histidyl-Phenylalanyl-Arginine [extracellular]
   Genes: SLC15A2

8044. Transport of HisProLys, Extracellular
   H+ [extracellular] + Histidyl-Prolyl-Lysine [extracellular] → H+ [cytosol] + Histidyl-Prolyl-Lysine [cytosol]
   Genes: SLC15A1

8045. Transport of HisProLys, Extracellular (reversible)
   H+ [cytosol] + Histidyl-Prolyl-Lysine [cytosol] → H+ [extracellular] + Histidyl-Prolyl-Lysine [extracellular]
   Genes: SLC15A1

8046. Transport of HisProLys, Extracellular
   H+ [extracellular] + Histidyl-Prolyl-Lysine [extracellular] → H+ [cytosol] + Histidyl-Prolyl-Lysine [cytosol]
   Genes: SLC15A2

8047. Transport of HisProLys, Extracellular (reversible)
   H+ [cytosol] + Histidyl-Prolyl-Lysine [cytosol] → H+ [extracellular] + Histidyl-Prolyl-Lysine [extracellular]
   Genes: SLC15A2

8048. Transport of HisTrpHis, Extracellular
   H+ [extracellular] + Histidyl-Tryptophanyl-Histidine [extracellular] → H+ [cytosol] + Histidyl-Tryptophanyl-Histidine [cytosol]
   Genes: SLC15A1

8049. Transport of HisTrpHis, Extracellular (reversible)
   H+ [cytosol] + Histidyl-Tryptophanyl-Histidine [cytosol] → H+ [extracellular] + Histidyl-Tryptophanyl-Histidine [extracellular]
   Genes: SLC15A1

8050. Transport of HisTrpHis, Extracellular
   H+ [extracellular] + Histidyl-Tryptophanyl-Histidine [extracellular] → H+ [cytosol] + Histidyl-Tryptophanyl-Histidine [cytosol]
   Genes: SLC15A2

8051. Transport of HisTrpHis, Extracellular (reversible)
   H+ [cytosol] + Histidyl-Tryptophanyl-Histidine [cytosol] → H+ [extracellular] + Histidyl-Tryptophanyl-Histidine [extracellular]
   Genes: SLC15A2

8052. Transport of IleArgIle, Extracellular
   H+ [extracellular] + Isoleucyl-Arginyl-Isoleucine [extracellular] → H+ [cytosol] + Isoleucyl-Arginyl-Isoleucine [cytosol]
   Genes: SLC15A1

8053. Transport of IleArgIle, Extracellular (reversible)
   H+ [cytosol] + Isoleucyl-Arginyl-Isoleucine [cytosol] → H+ [extracellular] + Isoleucyl-Arginyl-Isoleucine [extracellular]
   Genes: SLC15A1

8054. Transport of IleArgIle, Extracellular
   H+ [extracellular] + Isoleucyl-Arginyl-Isoleucine [extracellular] → H+ [cytosol] + Isoleucyl-Arginyl-Isoleucine [cytosol]
   Genes: SLC15A2

8055. Transport of IleArgIle, Extracellular (reversible)
   H+ [cytosol] + Isoleucyl-Arginyl-Isoleucine [cytosol] → H+ [extracellular] + Isoleucyl-Arginyl-Isoleucine [extracellular]
   Genes: SLC15A2

8056. Transport of IleAsnHis, Extracellular
   H+ [extracellular] + Isoleucyl-Asparaginyl-Histidine [extracellular] → H+ [cytosol] + Isoleucyl-Asparaginyl-Histidine [cytosol]
   Genes: SLC15A1

8057. Transport of IleAsnHis, Extracellular (reversible)
   H+ [cytosol] + Isoleucyl-Asparaginyl-Histidine [cytosol] → H+ [extracellular] + Isoleucyl-Asparaginyl-Histidine [extracellular]
   Genes: SLC15A1

8058. Transport of IleAsnHis, Extracellular
   H+ [extracellular] + Isoleucyl-Asparaginyl-Histidine [extracellular] → H+ [cytosol] + Isoleucyl-Asparaginyl-Histidine [cytosol]
   Genes: SLC15A2

8059. Transport of IleAsnHis, Extracellular (reversible)
   H+ [cytosol] + Isoleucyl-Asparaginyl-Histidine [cytosol] → H+ [extracellular] + Isoleucyl-Asparaginyl-Histidine [extracellular]
   Genes: SLC15A2

8060. Transport of IleAsp, Extracellular
   H+ [extracellular] + Isolecyl-Aspartate [extracellular] → H+ [cytosol] + Isolecyl-Aspartate [cytosol]
   Genes: SLC15A1

8061. Transport of IleAsp, Extracellular (reversible)
   H+ [cytosol] + Isolecyl-Aspartate [cytosol] → H+ [extracellular] + Isolecyl-Aspartate [extracellular]
   Genes: SLC15A1

8062. Transport of IleAsp, Extracellular
   H+ [extracellular] + Isolecyl-Aspartate [extracellular] → H+ [cytosol] + Isolecyl-Aspartate [cytosol]
   Genes: SLC15A2

8063. Transport of IleAsp, Extracellular (reversible)
   H+ [cytosol] + Isolecyl-Aspartate [cytosol] → H+ [extracellular] + Isolecyl-Aspartate [extracellular]
   Genes: SLC15A2

8064. Transport of IleGlnGlu, Extracellular
   H+ [extracellular] + Isolecyl-Glutaminyl-Glutamate [extracellular] → H+ [cytosol] + Isolecyl-Glutaminyl-Glutamate [cytosol]
   Genes: SLC15A1

8065. Transport of IleGlnGlu, Extracellular (reversible)
   H+ [cytosol] + Isolecyl-Glutaminyl-Glutamate [cytosol] → H+ [extracellular] + Isolecyl-Glutaminyl-Glutamate [extracellular]
   Genes: SLC15A1

8066. Transport of IleGlnGlu, Extracellular
   H+ [extracellular] + Isolecyl-Glutaminyl-Glutamate [extracellular] → H+ [cytosol] + Isolecyl-Glutaminyl-Glutamate [cytosol]
   Genes: SLC15A2

8067. Transport of IleGlnGlu, Extracellular (reversible)
   H+ [cytosol] + Isolecyl-Glutaminyl-Glutamate [cytosol] → H+ [extracellular] + Isolecyl-Glutaminyl-Glutamate [extracellular]
   Genes: SLC15A2

8068. Transport of IleGlyArg, Extracellular
   H+ [extracellular] + Isolecyl-Glycyl-Arginine [extracellular] → H+ [cytosol] + Isolecyl-Glycyl-Arginine [cytosol]
   Genes: SLC15A1

8069. Transport of IleGlyArg, Extracellular (reversible)
   H+ [cytosol] + Isolecyl-Glycyl-Arginine [cytosol] → H+ [extracellular] + Isolecyl-Glycyl-Arginine [extracellular]
   Genes: SLC15A1

8070. Transport of IleGlyArg, Extracellular
   H+ [extracellular] + Isolecyl-Glycyl-Arginine [extracellular] → H+ [cytosol] + Isolecyl-Glycyl-Arginine [cytosol]
   Genes: SLC15A2

8071. Transport of IleGlyArg, Extracellular (reversible)
   H+ [cytosol] + Isolecyl-Glycyl-Arginine [cytosol] → H+ [extracellular] + Isolecyl-Glycyl-Arginine [extracellular]
   Genes: SLC15A2

8072. Transport of IleProLys, Extracellular
   H+ [extracellular] + Isolecyl-Prolyl-Lysine [extracellular] → H+ [cytosol] + Isolecyl-Prolyl-Lysine [cytosol]
   Genes: SLC15A1

8073. Transport of IleProLys, Extracellular (reversible)
   H+ [cytosol] + Isolecyl-Prolyl-Lysine [cytosol] → H+ [extracellular] + Isolecyl-Prolyl-Lysine [extracellular]
   Genes: SLC15A1

8074. Transport of IleProLys, Extracellular
   H+ [extracellular] + Isolecyl-Prolyl-Lysine [extracellular] → H+ [cytosol] + Isolecyl-Prolyl-Lysine [cytosol]
   Genes: SLC15A2

8075. Transport of IleProLys, Extracellular (reversible)
   H+ [cytosol] + Isolecyl-Prolyl-Lysine [cytosol] → H+ [extracellular] + Isolecyl-Prolyl-Lysine [extracellular]
   Genes: SLC15A2

8076. Transport of IleSerArg, Extracellular
   H+ [extracellular] + Isolecyl-Seryl-Arginine [extracellular] → H+ [cytosol] + Isolecyl-Seryl-Arginine [cytosol]
   Genes: SLC15A1

8077. Transport of IleSerArg, Extracellular (reversible)
   H+ [cytosol] + Isolecyl-Seryl-Arginine [cytosol] → H+ [extracellular] + Isolecyl-Seryl-Arginine [extracellular]
   Genes: SLC15A1

8078. Transport of IleSerArg, Extracellular
   H+ [extracellular] + Isolecyl-Seryl-Arginine [extracellular] → H+ [cytosol] + Isolecyl-Seryl-Arginine [cytosol]
   Genes: SLC15A2

8079. Transport of IleSerArg, Extracellular (reversible)
   H+ [cytosol] + Isolecyl-Seryl-Arginine [cytosol] → H+ [extracellular] + Isolecyl-Seryl-Arginine [extracellular]
   Genes: SLC15A2

8080. Transport of IleTrpTyr, Extracellular
   H+ [extracellular] + Isolecyl-Tryptophanyl-Tyrosine [extracellular] → H+ [cytosol] + Isolecyl-Tryptophanyl-Tyrosine [cytosol]
   Genes: SLC15A1

8081. Transport of IleTrpTyr, Extracellular (reversible)
   H+ [cytosol] + Isolecyl-Tryptophanyl-Tyrosine [cytosol] → H+ [extracellular] + Isolecyl-Tryptophanyl-Tyrosine [extracellular]
   Genes: SLC15A1

8082. Transport of IleTrpTyr, Extracellular
   H+ [extracellular] + Isolecyl-Tryptophanyl-Tyrosine [extracellular] → H+ [cytosol] + Isolecyl-Tryptophanyl-Tyrosine [cytosol]
   Genes: SLC15A2

8083. Transport of IleTrpTyr, Extracellular (reversible)
   H+ [cytosol] + Isolecyl-Tryptophanyl-Tyrosine [cytosol] → H+ [extracellular] + Isolecyl-Tryptophanyl-Tyrosine [extracellular]
   Genes: SLC15A2

8084. Transport of LeuAlaArg, Extracellular
   H+ [extracellular] + Leucyl-Alanyl-Arginine [extracellular] → H+ [cytosol] + Leucyl-Alanyl-Arginine [cytosol]
   Genes: SLC15A1

8085. Transport of LeuAlaArg, Extracellular (reversible)
   H+ [cytosol] + Leucyl-Alanyl-Arginine [cytosol] → H+ [extracellular] + Leucyl-Alanyl-Arginine [extracellular]
   Genes: SLC15A1

8086. Transport of LeuAlaArg, Extracellular
   H+ [extracellular] + Leucyl-Alanyl-Arginine [extracellular] → H+ [cytosol] + Leucyl-Alanyl-Arginine [cytosol]
   Genes: SLC15A2

8087. Transport of LeuAlaArg, Extracellular (reversible)
   H+ [cytosol] + Leucyl-Alanyl-Arginine [cytosol] → H+ [extracellular] + Leucyl-Alanyl-Arginine [extracellular]
   Genes: SLC15A2

8088. Transport of LeuAsnAsp, Extracellular
   H+ [extracellular] + Leucyl-Asparaginyl-Aspartate [extracellular] → H+ [cytosol] + Leucyl-Asparaginyl-Aspartate [cytosol]
   Genes: SLC15A1

8089. Transport of LeuAsnAsp, Extracellular (reversible)
   H+ [cytosol] + Leucyl-Asparaginyl-Aspartate [cytosol] → H+ [extracellular] + Leucyl-Asparaginyl-Aspartate [extracellular]
   Genes: SLC15A1

8090. Transport of LeuAsnAsp, Extracellular
   H+ [extracellular] + Leucyl-Asparaginyl-Aspartate [extracellular] → H+ [cytosol] + Leucyl-Asparaginyl-Aspartate [cytosol]
   Genes: SLC15A2

8091. Transport of LeuAsnAsp, Extracellular (reversible)
   H+ [cytosol] + Leucyl-Asparaginyl-Aspartate [cytosol] → H+ [extracellular] + Leucyl-Asparaginyl-Aspartate [extracellular]
   Genes: SLC15A2

8092. Transport of LeuAspLys, Extracellular
   H+ [extracellular] + Leucyl-Aspartyl-Lysine [extracellular] → H+ [cytosol] + Leucyl-Aspartyl-Lysine [cytosol]
   Genes: SLC15A1

8093. Transport of LeuAspLys, Extracellular (reversible)
   H+ [cytosol] + Leucyl-Aspartyl-Lysine [cytosol] → H+ [extracellular] + Leucyl-Aspartyl-Lysine [extracellular]
   Genes: SLC15A1

8094. Transport of LeuAspLys, Extracellular
   H+ [extracellular] + Leucyl-Aspartyl-Lysine [extracellular] → H+ [cytosol] + Leucyl-Aspartyl-Lysine [cytosol]
   Genes: SLC15A2

8095. Transport of LeuAspLys, Extracellular (reversible)
   H+ [cytosol] + Leucyl-Aspartyl-Lysine [cytosol] → H+ [extracellular] + Leucyl-Aspartyl-Lysine [extracellular]
   Genes: SLC15A2

8096. Transport of LeuLeuTrp, Extracellular
   H+ [extracellular] + Leucyl-Leucyl-Tryptophan [extracellular] → H+ [cytosol] + Leucyl-Leucyl-Tryptophan [cytosol]
   Genes: SLC15A1

8097. Transport of LeuLeuTrp, Extracellular (reversible)
   H+ [cytosol] + Leucyl-Leucyl-Tryptophan [cytosol] → H+ [extracellular] + Leucyl-Leucyl-Tryptophan [extracellular]
   Genes: SLC15A1

8098. Transport of LeuLeuTrp, Extracellular
   H+ [extracellular] + Leucyl-Leucyl-Tryptophan [extracellular] → H+ [cytosol] + Leucyl-Leucyl-Tryptophan [cytosol]
   Genes: SLC15A2

8099. Transport of LeuLeuTrp, Extracellular (reversible)
   H+ [cytosol] + Leucyl-Leucyl-Tryptophan [cytosol] → H+ [extracellular] + Leucyl-Leucyl-Tryptophan [extracellular]
   Genes: SLC15A2

8100. Transport of LeuPro, Extracellular
   H+ [extracellular] + Leucyl-Proline [extracellular] → H+ [cytosol] + Leucyl-Proline [cytosol]
   Genes: SLC15A1

8101. Transport of LeuPro, Extracellular (reversible)
   H+ [cytosol] + Leucyl-Proline [cytosol] → H+ [extracellular] + Leucyl-Proline [extracellular]
   Genes: SLC15A1

8102. Transport of LeuPro, Extracellular
   H+ [extracellular] + Leucyl-Proline [extracellular] → H+ [cytosol] + Leucyl-Proline [cytosol]
   Genes: SLC15A2

8103. Transport of LeuPro, Extracellular (reversible)
   H+ [cytosol] + Leucyl-Proline [cytosol] → H+ [extracellular] + Leucyl-Proline [extracellular]
   Genes: SLC15A2

8104. Transport of LeuProArg, Extracellular
   H+ [extracellular] + Leucyl-Prolyl-Arginine [extracellular] → H+ [cytosol] + Leucyl-Prolyl-Arginine [cytosol]
   Genes: SLC15A1

8105. Transport of LeuProArg, Extracellular (reversible)
   H+ [cytosol] + Leucyl-Prolyl-Arginine [cytosol] → H+ [extracellular] + Leucyl-Prolyl-Arginine [extracellular]
   Genes: SLC15A1

8106. Transport of LeuProArg, Extracellular
   H+ [extracellular] + Leucyl-Prolyl-Arginine [extracellular] → H+ [cytosol] + Leucyl-Prolyl-Arginine [cytosol]
   Genes: SLC15A2

8107. Transport of LeuProArg, Extracellular (reversible)
   H+ [cytosol] + Leucyl-Prolyl-Arginine [cytosol] → H+ [extracellular] + Leucyl-Prolyl-Arginine [extracellular]
   Genes: SLC15A2

8108. Transport of LeuSerTrp, Extracellular
   H+ [extracellular] + Leucyl-Seryl-Tryptophan [extracellular] → H+ [cytosol] + Leucyl-Seryl-Tryptophan [cytosol]
   Genes: SLC15A1

8109. Transport of LeuSerTrp, Extracellular (reversible)
   H+ [cytosol] + Leucyl-Seryl-Tryptophan [cytosol] → H+ [extracellular] + Leucyl-Seryl-Tryptophan [extracellular]
   Genes: SLC15A1

8110. Transport of LeuSerTrp, Extracellular
   H+ [extracellular] + Leucyl-Seryl-Tryptophan [extracellular] → H+ [cytosol] + Leucyl-Seryl-Tryptophan [cytosol]
   Genes: SLC15A2

8111. Transport of LeuSerTrp, Extracellular (reversible)
   H+ [cytosol] + Leucyl-Seryl-Tryptophan [cytosol] → H+ [extracellular] + Leucyl-Seryl-Tryptophan [extracellular]
   Genes: SLC15A2

8112. Transport of LeuTrp, Extracellular
   H+ [extracellular] + Leucyl-Tryptophan [extracellular] → H+ [cytosol] + Leucyl-Tryptophan [cytosol]
   Genes: SLC15A1

8113. Transport of LeuTrp, Extracellular (reversible)
   H+ [cytosol] + Leucyl-Tryptophan [cytosol] → H+ [extracellular] + Leucyl-Tryptophan [extracellular]
   Genes: SLC15A1